One subsystem of Path2Models BMID000000141240, a genome-scale metabolic model of Moorella thermoacetica (strain ATCC 39073): 11 reactions and 21 genes.
The model assigns no subsystems; reactions are grouped by the KEGG pathway of their KEGG reaction, so a group may be only a fragment of its pathway. Arrows are two-way because the pipeline did not curate directions.

1. 1-(5-phospho-D-ribosyl)-ATP:diphosphate phospho-alpha-D-ribosyl-transferase, EC 2.4.2.17
   ATP + 5-phosphoribosyl diphosphate <=> diphosphate(3-) + 1-(5-phospho-D-ribosyl)-ATP  (intracellular)
   Genes: Moth_2036 or Moth_2037 or MetaCyc_GH0A_2112_MONOMER or MetaCyc_GH0A_2113_MONOMER
   KEGG R01071

2. Phosphoribosyl-ATP pyrophosphohydrolase, EC 3.6.1.31
   H(+) + diphosphate(3-) + 1-(5-phosphoribosyl)-5'-AMP <=> 1-(5-phospho-D-ribosyl)-ATP + H2O  (intracellular)
   Genes: Moth_2030 or MetaCyc_GH0A_2106_MONOMER
   KEGG R04035

3. 5-Amino-2-oxopentanoate:2-oxoglutarate aminotransferase, EC 2.6.1.9
   3-(imidazol-4-yl)-2-oxopropyl phosphate(2-) + L-glutamate <=> L-histidinol phosphate(1-) + 2-oxoglutarate  (intracellular)
   Genes: Moth_0515 or MetaCyc_GH0A_539_MONOMER
   KEGG R03243

4. L-Histidinol-phosphate phosphohydrolase, EC 3.1.3.15
   L-histidinol(1+) + phosphate <=> L-histidinol phosphate(1-) + H2O  (intracellular)
   Genes: Moth_0817 or MetaCyc_GH0A_852_MONOMER
   KEGG R03013

5. D-erythro-1-(Imidazol-4-yl)glycerol 3-phosphate hydro-lyase, EC 4.2.1.19
   3-(imidazol-4-yl)-2-oxopropyl phosphate(2-) + H2O <=> D-erythro-1-(imidazol-4-yl)glycerol 3-phosphate(2-)  (intracellular)
   Genes: Moth_2034 or MetaCyc_GH0A_2110_MONOMER
   KEGG R03457

6. R04558, EC 2.4.2.-, 4.1.3.-
   H(+) + D-erythro-1-(imidazol-4-yl)glycerol 3-phosphate(2-) + 5-amino-1-(5-phospho-D-ribosyl)imidazole-4-carboxamide(2-) + L-glutamate <=> 5-[(5-phospho-1-deoxy-D-ribulos-1-ylimino)methylamino]-1-(5-phospho-D-ribosyl)imidazole-4-carboxamide + L-glutamine zwitterion  (intracellular)
   Genes: Moth_2031 or Moth_2033 or MetaCyc_GH0A_2107_MONOMER or MetaCyc_GH0A_2109_MONOMER
   KEGG R04558

7. N-(5'-Phospho-D-ribosylformimino)-5-amino-1- (5''-phospho-D-ribosyl)-4-imidazolecarboxamide ketol-isomerase, EC 5.3.1.16
   1-(5-phospho-D-ribosyl)-5-[(5-phospho-D-ribosylamino)methylideneamino]imidazole-4-carboxamide(4-) <=> 5-[(5-phospho-1-deoxy-D-ribulos-1-ylimino)methylamino]-1-(5-phospho-D-ribosyl)imidazole-4-carboxamide  (intracellular)
   Genes: Moth_2032 or MetaCyc_GH0A_2108_MONOMER
   KEGG R04640

8. 1-(5-phospho-D-ribosyl)-AMP 1,6-hydrolase, EC 3.5.4.19
   1-(5-phospho-D-ribosyl)-5-[(5-phospho-D-ribosylamino)methylideneamino]imidazole-4-carboxamide(4-) <=> 1-(5-phosphoribosyl)-5'-AMP + H2O  (intracellular)
   Genes: Moth_2030 or MetaCyc_GH0A_2106_MONOMER
   KEGG R04037

9. S-adenosyl-L-methionine:L-histidine N-methyltransferase, EC 2.1.1.-
   H(+) + S-adenosyl-L-homocysteine + N(pros)-methyl-L-histidine <=> L-histidine zwitterion + S-adenosyl-L-methionine  (intracellular)
   Genes: Moth_1912
   KEGG R01159

10. L-histidinal:NAD+ oxidoreductase, EC 1.1.1.23
   H2O + L-histidinal + NAD(+) <=> 2 H(+) + NADH(2-) + L-histidine zwitterion  (intracellular)
   Genes: Moth_2035 or MetaCyc_GH0A_2111_MONOMER
   KEGG R01163

11. L-Histidinol:NAD+ oxidoreductase, EC 1.1.1.23
   H(+) + NADH(2-) + L-histidinal <=> L-histidinol(1+) + NAD(+)  (intracellular)
   Genes: Moth_2035 or MetaCyc_GH0A_2111_MONOMER
   KEGG R03012

Genes: Moth_2036, Moth_2037, MetaCyc_GH0A_2112_MONOMER, MetaCyc_GH0A_2113_MONOMER, Moth_2035, MetaCyc_GH0A_2111_MONOMER, Moth_0817, MetaCyc_GH0A_852_MONOMER, Moth_0515, MetaCyc_GH0A_539_MONOMER, Moth_2034, MetaCyc_GH0A_2110_MONOMER, Moth_2032, MetaCyc_GH0A_2108_MONOMER, Moth_2030, MetaCyc_GH0A_2106_MONOMER, Moth_2031, Moth_2033, MetaCyc_GH0A_2107_MONOMER, MetaCyc_GH0A_2109_MONOMER, Moth_1912

Subsystem: Histidine metabolism